beta-Alanine metabolism in Francisella tularensis subsp. tularensis SCHU S4
Subsystem of 177416.18 (emmamglass/Bacterial_Pathogens_GENRE_Database), a genome-scale metabolic model of Francisella tularensis subsp. tularensis SCHU S4. It holds 5 reactions and 6 genes.
The model file names no subsystems; reactions are grouped by the subsystem or pathway that their identifiers have in BiGG, VMH, KEGG or MetaCyc, so a group may be only a fragment of its pathway.
The model names genes by KEGG entries, such as dex:HWD60_13890. These are probably homologs, not this organism's own genes.

reaction | equation | compartment | EC | gene rule | PMID
rxn32064_c: 3-Hydroxypropionyl-CoA hydro-lyase | 3-Hydroxypropanoyl-CoA <=> H2O + Acrylyl-CoA | cytosol | 4.2.1.116, 4.2.1.17 | dex:HWD60_13890 | -
rxn32155_c: Propanoyl-Coa:(Acceptor) 2,3-Oxidoreductase | Acrylyl-CoA + FADH2 => FAD + Propionyl-CoA | cytosol | 1.3.99.3 | ftu:FTT_1529 | -
rxn00346_c: L-Aspartate 1-Carboxy-Lyase (Beta-Alanine-Forming) | L-Aspartate + H+ => beta-Alanine + CO2 | cytosol | 4.1.1.11, 4.1.1.15 | ftu:FTT_1391 or ftu:FTT_1722c | -
rxn35352_c: Pantoate:Beta-Alanine Ligase (Amp-Forming) | Pantoate + ATP + beta-Alanine => PPi + AMP + 2 H+ + PAN | cytosol | 6.3.2.1 | ftu:FTT_1390 | -
rxn31895_c: 3-aminopropanal:NAD+ oxidoreductase | 3-Aminopropanal + H2O + NAD <=> NADH + 2 H+ + beta-Alanine | cytosol | 1.2.1.-, 1.2.1.19, 1.2.1.3 | ftu:FTT_0552 | -

Genes: ftu:FTT_1529, dex:HWD60_13890, ftu:FTT_1391, ftu:FTT_1722c, ftu:FTT_1390, ftu:FTT_0552